# Cardiolipin Biosynthesis CL(a-13:0/i-22:0/i-13:0/a-25:0) (SMP0048608, PW049515)

Organism: Homo sapiens
Category: Disease

## Steps
1. NADH + Dihydroxyacetone phosphate + Hydrogen Ion => NAD + Glycerol 3-phosphate; catalyst: Glycerol-3-phosphate dehydrogenase [NAD(+)], cytoplasmic (GPD1)
2. Anteisotridecanoyl-CoA + Glycerol 3-phosphate => Coenzyme A + LPA(a-13:0/0:0); catalyst: Glycerol-3-phosphate acyltransferase 1, mitochondrial (GPAM)
3. LPA(a-13:0/0:0) + Isodocosanoyl-CoA => Coenzyme A + PA(a-13:0/i-22:0); catalyst: 1-acyl-sn-glycerol-3-phosphate acyltransferase epsilon (AGPAT5)
4. Cytidine triphosphate + PA(a-13:0/i-22:0) => CDP-DG(a-13:0/i-22:0) + Pyrophosphate; catalyst: Phosphatidate cytidylyltransferase 2 (CDS2); EC 2.7.7.41
5. CDP-DG(a-13:0/i-22:0) + Glycerol 3-phosphate => PGP(a-13:0/i-22:0) + Cytidine monophosphate; catalyst: CDP-diacylglycerol--glycerol-3-phosphate 3-phosphatidyltransferase, mitochondrial (PGS1); EC 2.7.8.5
6. PGP(a-13:0/i-22:0) + Water => PG(a-13:0/i-22:0) + Phosphate; catalyst: Phosphatidylglycerophosphatase and protein-tyrosine phosphatase 1 (PTPMT1)
7. CDP-DG(i-13:0/a-25:0) + PG(a-13:0/i-22:0) => Cytidine monophosphate + CL(a-13:0/i-22:0/i-13:0/a-25:0); catalyst: Cardiolipin synthase (CRLS1)

## Linked pathways
Glycolysis via Dihydroxyacetone phosphate

## Proteins
Phosphatidate cytidylyltransferase 2 (CDS2, O95674); Cardiolipin synthase (CRLS1, Q9UJA2); CDP-diacylglycerol--glycerol-3-phosphate 3-phosphatidyltransferase, mitochondrial (PGS1, Q32NB8); Glycerol-3-phosphate acyltransferase 1, mitochondrial (GPAM, Q9HCL2); Glycerol-3-phosphate dehydrogenase [NAD(+)], cytoplasmic (GPD1, P21695); Phosphatidylglycerophosphatase and protein-tyrosine phosphatase 1 (PTPMT1, Q8WUK0); 1-acyl-sn-glycerol-3-phosphate acyltransferase epsilon (AGPAT5, Q9NUQ2)

## Metabolites
Anteisotridecanoyl-CoA; CDP-DG(a-13:0/i-22:0); CDP-DG(i-13:0/a-25:0); CL(a-13:0/i-22:0/i-13:0/a-25:0); Coenzyme A; Cytidine monophosphate; Cytidine triphosphate; Dihydroxyacetone phosphate; Glycerol 3-phosphate; Hydrogen Ion; Isodocosanoyl-CoA; LPA(a-13:0/0:0); NAD; NADH; PA(a-13:0/i-22:0); PG(a-13:0/i-22:0); PGP(a-13:0/i-22:0); Phosphate; Pyrophosphate; Water

## Summary
Cardiolipin (CL) is an important component of the inner mitochondrial membrane where it constitutes about 20% of the total lipid composition. It is essential for the optimal function of numerous enzymes that are involved in mitochondrial energy metabolism. (Wikipedia) Cardiolipin biosynthesis occurs mainly in the mitochondria, but there also exists an alternative synthesis route for CDP-diacylglycerol that takes place in the endoplasmic reticulum. This second route may supplement this pathway. All membrane-localized enzymes are coloured dark green in the image. First, dihydroxyacetone phosphate (or glycerone phosphate) from glycolysis is used by the cytosolic enzyme glycerol-3-phosphate dehydrogenase [NAD(+)] to synthesize sn-glycerol 3-phosphate. Second, the mitochondrial outer membrane enzyme glycerol-3-phosphate acyltransferase esterifies an acyl-group to the sn-1 position of sn-glycerol 3-phosphate to form 1-acyl-sn-glycerol 3-phosphate (lysophosphatidic acid or LPA). Third, the enzyme 1-acyl-sn-glycerol-3-phosphate acyltransferase converts LPA into phosphatidic acid (PA or 1,2-diacyl-sn-glycerol 3-phosphate) by esterifying an acyl-group to the sn-2 position of the glycerol backbone. PA is then transferred to the inner mitochondrial membrane to continue cardiolipin synthesis. Fourth, magnesium-dependent phosphatidate cytidylyltransferase catalyzes the conversion of PA into CDP-diacylglycerol. Fifth, CDP-diacylglycerol--glycerol-3-phosphate 3-phosphatidyltransferase synthesizes phosphatidylglycerophosphate (PGP). Sixth, phosphatidylglycerophosphatase and protein-tyrosine phosphatase dephosphorylates PGP to form phosphatidylglycerol (PG). Last, cardiolipin synthase catalyzes the synthesis of cardiolipin by transferring a phosphatidyl group from a second CDP-diacylglycerol to PG. It requires a divalent metal cation cofactor. Newly synthesized cardiolipins undergo remodeling, a process carried out by the enzyme tafazzin. A mutated tafazzin gene disrupts this post-synthetic remodeling and causes Barth syndrome (BTHS), an X-linked human disease (PMID: 16973164). BTHS patients seem to lack acyl specificity and consequently, many potential cardiolipin species can exist (PMID: 16226238).

## References
PMID 16678169, PMID 21173190, PMID 22409430, PMID 18238778, PMID 16460752, PMID 24549054, PMID 7772607, PMID 14702039, PMID 17974005